One subsystem of 1947718.0 (lanl/friendlyNets), a genome-scale metabolic model of Treponema sp. UBA3862: 8 reactions and 5 genes.
The model file names no subsystems; reactions are grouped by the subsystem or pathway that their identifiers have in BiGG, VMH, KEGG or MetaCyc, so a group may be only a fragment of its pathway.

1. 5-methyltetrahydrofolate:NADP+ oxidoreductase, EC 1.5.1.20
   NADP + 5-Methyltetrahydrofolate <-> NADPH + 5-10-Methylenetetrahydrofolate + H+  (cytosol)
   Genes: MCR5171771.1

2. 5,10-methylenetetrahydrofolate:NADP+ oxidoreductase, EC 1.5.1.5
   NADP + 5-10-Methylenetetrahydrofolate <-> 5-10-Methenyltetrahydrofolate + NADPH  (cytosol)
   Genes: MCR5172521.1

3. 5,10-Methenyltetrahydrofolate 5-hydrolase(decyclizing), EC 3.5.4.9
   H2O + 5-10-Methenyltetrahydrofolate <-> H+ + 10-Formyltetrahydrofolate  (cytosol)
   Genes: MCR5172521.1

4. rxn03005, EC 2.1.2.2
   N-Formyl-GAR + 2 H+ + Tetrahydrofolate <-> GAR + H2O + 5-10-Methenyltetrahydrofolate  (cytosol)
   Genes: MCR5172660.1

5. S-Aminomethyldihydrolipoylprotein:(6S)-tetrahydrofolate aminomethyltransferase (ammonia-forming), EC 2.1.2.10
   H2O + 5-10-Methenyltetrahydrofolate <-> H+ + 5-Formyltetrahydrofolate  (cytosol)
   Genes: MCR5171374.1

6. 5-Formyltetrahydrofolate cyclo-ligase (ADP-forming), EC 6.3.3.2
   5-Formyltetrahydrofolate + ATP -> ADP + Phosphate + 5-10-Methenyltetrahydrofolate  (cytosol)
   Genes: MCR5172122.1

7. Dihydrofolate:NADP+ oxidoreductase, EC 1.5.1.3
   Folate + NADPH + H+ -> NADP + Dihydrofolate  (cytosol)

8. 5,6,7,8-Tetrahydrofolate:NADP+ oxidoreductase, EC 1.5.1.3
   NADPH + H+ + Dihydrofolate -> NADP + Tetrahydrofolate  (cytosol)

Subsystem: One carbon pool by folate